Propanoate metabolism in Mus musculus
Subsystem of Mus musculus (SchroederLabWSU/ecMMU1868-TPS), a genome-scale metabolic model of Mus musculus. It holds 81 reactions and 40 genes.

1. Acetoacetyl-CoA:acetate CoA-transferase, EC 6.2.1.16
   Acetoacetate + ATP + CoA => Acetoacetyl Coenzyme A + AMP + Diphosphate  (cytoplasm)
   Genes: Aacs

2. Acetate-CoA ligase (ADP-forming), EC 6.2.1.13
   ATP + CoA + Propionate => ADP + Orthophosphate + Propanoyl Coenzyme A  (cytoplasm)
   Genes: Acss2

3. 2-methylcitrate synthase, EC 2.3.3.5
   H2O + Oxaloacetate + Propanoyl Coenzyme A => 2-Methylcitrate + CoA + H+  (cytoplasm)

4. Acetate-CoA ligase (AMP-forming), EC 6.2.1.17
   ATP + CoA + Propionate => AMP + Propanoyl Coenzyme A + Diphosphate  (mitochondrion)
   Genes: Acss1

5. Formation of 2-Methyl-3-Oxo-Valeryl Coa
   2 Propanoyl Coenzyme A => 2-Methyl-3-Oxo-Valeryl Coenzyme A + CoA  (mitochondrion)
   Genes: Acat1

6. Formation of 2-Methyl-3-Oxo-Valerate
   2-Methyl-3-Oxo-Valeryl Coenzyme A + H2O => 2-Methyl-3-Oxo-Valerate + CoA + H+  (mitochondrion)

7. Formation of 2-Methyl-3-Oxo-Valeryl Coa (reversible)
   2-Methyl-3-Oxo-Valeryl Coenzyme A + CoA => 2 Propanoyl Coenzyme A  (mitochondrion)
   Genes: Acat1

8. 2 Oxobutanoate dehydrogenase (reversible)
   CO2 + NADH + Propanoyl Coenzyme A => 2-Oxobutanoate + CoA + NAD+  (mitochondrion)
   Genes: Bckdha and Bckdhb and Dld and Dbt

9. 2 Oxobutanoate dehydrogenase
   2-Oxobutanoate + CoA + NAD+ => CO2 + NADH + Propanoyl Coenzyme A  (mitochondrion)
   Genes: Bckdha and Bckdhb and Dld and Dbt

10. Acetate-CoA ligase (AMP-forming), EC 6.2.1.17
   ATP + CoA + Propionate => AMP + Propanoyl Coenzyme A + Diphosphate  (mitochondrion)
   Genes: Acss3

11. Acetyl-CoA synthase (propionate), EC 6.2.1.17
   ATP + CoA + Propionate => AMP + Propanoyl Coenzyme A + Diphosphate  (cytoplasm)
   Genes: Acss2

12. Acetyl-CoA synthase (propionate), EC 6.2.1.17
   ATP + CoA + Propionate => AMP + Propanoyl Coenzyme A + Diphosphate  (cytoplasm)
   Genes: Aacs

13. Acetoacetate decarboxylation (irreversible), mitochondrial, EC 4.1.1.4
   Acetoacetate + H+ => Acetone + CO2  (mitochondrion)

14. 3-hydroxypropanoate:NAD+ oxidoreductase beta-Alanine metabolism / Propanoate metabolism EC:1.1.1.59
   3-Hydroxypropionate + NAD+ => H+ + 3-Oxopropanoate + NADH  (mitochondrion)

15. Methylmalonate-semialdehyde dehydrogenase (acylating), EC 1.2.1.18, 1.2.1.27
   CoA + 3-Oxopropanoate + NAD+ => Acetyl Coenzyme A + CO2 + NADH  (mitochondrion)
   Genes: Aldh6a1

16. 2 HydroxybutyrateNAD oxidoreductase, EC 1.1.1.27
   2-Hydroxybutyrate + NAD+ => 2-Oxobutanoate + H+ + NADH  (cytoplasm)
   Genes: Ldhal6b

17. 2 HydroxybutyrateNAD oxidoreductase (reversible), EC 1.1.1.27
   2-Oxobutanoate + H+ + NADH => 2-Hydroxybutyrate + NAD+  (cytoplasm)
   Genes: Ldhal6b

18. 2 HydroxybutyrateNAD oxidoreductase, EC 1.1.1.27
   2-Hydroxybutyrate + NAD+ => 2-Oxobutanoate + H+ + NADH  (cytoplasm)
   Genes: Ldhc

19. 2 HydroxybutyrateNAD oxidoreductase (reversible), EC 1.1.1.27
   2-Oxobutanoate + H+ + NADH => 2-Hydroxybutyrate + NAD+  (cytoplasm)
   Genes: Ldhc

20. 2 HydroxybutyrateNAD oxidoreductase, EC 1.1.1.27
   2-Hydroxybutyrate + NAD+ => 2-Oxobutanoate + H+ + NADH  (cytoplasm)
   Genes: Uevld

21. 2 HydroxybutyrateNAD oxidoreductase (reversible), EC 1.1.1.27
   2-Oxobutanoate + H+ + NADH => 2-Hydroxybutyrate + NAD+  (cytoplasm)
   Genes: Uevld

22. 2 HydroxybutyrateNAD oxidoreductase, EC 1.1.1.27
   2-Hydroxybutyrate + NAD+ => 2-Oxobutanoate + H+ + NADH  (cytoplasm)
   Genes: Ldhb and Ldha

23. 2 HydroxybutyrateNAD oxidoreductase (reversible), EC 1.1.1.27
   2-Oxobutanoate + H+ + NADH => 2-Hydroxybutyrate + NAD+  (cytoplasm)
   Genes: Ldhb and Ldha

24. 2 HydroxybutyrateNAD oxidoreductase, EC 1.1.1.27
   2-Hydroxybutyrate + NAD+ => 2-Oxobutanoate + H+ + NADH  (cytoplasm)
   Genes: Ldha

25. 2 HydroxybutyrateNAD oxidoreductase (reversible), EC 1.1.1.27
   2-Oxobutanoate + H+ + NADH => 2-Hydroxybutyrate + NAD+  (cytoplasm)
   Genes: Ldha

26. 2 HydroxybutyrateNAD oxidoreductase, EC 1.1.1.27
   2-Hydroxybutyrate + NAD+ => 2-Oxobutanoate + H+ + NADH  (cytoplasm)
   Genes: Ldhb

27. 2 HydroxybutyrateNAD oxidoreductase (reversible), EC 1.1.1.27
   2-Oxobutanoate + H+ + NADH => 2-Hydroxybutyrate + NAD+  (cytoplasm)
   Genes: Ldhb

28. Formation of 2-Methyl-3-Hydroxy-Valerate
   2-Methyl-3-Oxo-Valerate + H+ + NADH => 2-Methyl-3-Hydroxy-Valerate + NAD+  (cytoplasm)

29. Formation of 2-Methyl-3-Hydroxy-Valerate (reversible)
   2-Methyl-3-Hydroxy-Valerate + NAD+ => 2-Methyl-3-Oxo-Valerate + H+ + NADH  (cytoplasm)

30. 3-Oxopropionyl Coenzyme A:NAD+ Oxidoreductase
   2 H+ + Malonyl Coenzyme A + NADPH => 3-Oxopropionyl Coenzyme A + H2O + NADP+  (mitochondrion)

31. 3-Oxopropionyl Coenzyme A:NAD+ Oxidoreductase (reversible)
   3-Oxopropionyl Coenzyme A + H2O + NADP+ => 2 H+ + Malonyl Coenzyme A + NADPH  (mitochondrion)

32. HMR 9804 (reversible)
   3-Oxopropionyl Coenzyme A + H+ + NADPH => 3-Hydroxypropanoyl Coenzyme A + NADP+  (mitochondrion)
   Genes: Hsd17b14

33. HMR 9804
   3-Hydroxypropanoyl Coenzyme A + NADP+ => 3-Oxopropionyl Coenzyme A + H+ + NADPH  (mitochondrion)
   Genes: Hsd17b14

34. HMR 9804 (reversible)
   3-Oxopropionyl Coenzyme A + H+ + NADPH => 3-Hydroxypropanoyl Coenzyme A + NADP+  (mitochondrion)
   Genes: Ctbp1

35. HMR 9804
   3-Hydroxypropanoyl Coenzyme A + NADP+ => 3-Oxopropionyl Coenzyme A + H+ + NADPH  (mitochondrion)
   Genes: Ctbp1

36. HMR 9804 (reversible)
   3-Oxopropionyl Coenzyme A + H+ + NADPH => 3-Hydroxypropanoyl Coenzyme A + NADP+  (mitochondrion)
   Genes: Rdh13

37. HMR 9804
   3-Hydroxypropanoyl Coenzyme A + NADP+ => 3-Oxopropionyl Coenzyme A + H+ + NADPH  (mitochondrion)
   Genes: Rdh13

38. HMR 9804 (reversible)
   3-Oxopropionyl Coenzyme A + H+ + NADPH => 3-Hydroxypropanoyl Coenzyme A + NADP+  (mitochondrion)
   Genes: Bdh2

39. HMR 9804
   3-Hydroxypropanoyl Coenzyme A + NADP+ => 3-Oxopropionyl Coenzyme A + H+ + NADPH  (mitochondrion)
   Genes: Bdh2

40. HMR 9804 (reversible)
   3-Oxopropionyl Coenzyme A + H+ + NADPH => 3-Hydroxypropanoyl Coenzyme A + NADP+  (mitochondrion)
   Genes: Sdr9c7

41. HMR 9804
   3-Hydroxypropanoyl Coenzyme A + NADP+ => 3-Oxopropionyl Coenzyme A + H+ + NADPH  (mitochondrion)
   Genes: Sdr9c7

42. HMR 9804 (reversible)
   3-Oxopropionyl Coenzyme A + H+ + NADPH => 3-Hydroxypropanoyl Coenzyme A + NADP+  (mitochondrion)
   Genes: Sdr16c5

43. HMR 9804
   3-Hydroxypropanoyl Coenzyme A + NADP+ => 3-Oxopropionyl Coenzyme A + H+ + NADPH  (mitochondrion)
   Genes: Sdr16c5

44. HMR 9804 (reversible)
   3-Oxopropionyl Coenzyme A + H+ + NADPH => 3-Hydroxypropanoyl Coenzyme A + NADP+  (mitochondrion)
   Genes: Hsd11b2

45. HMR 9804
   3-Hydroxypropanoyl Coenzyme A + NADP+ => 3-Oxopropionyl Coenzyme A + H+ + NADPH  (mitochondrion)
   Genes: Hsd11b2

46. HMR 9804 (reversible)
   3-Oxopropionyl Coenzyme A + H+ + NADPH => 3-Hydroxypropanoyl Coenzyme A + NADP+  (mitochondrion)
   Genes: Sdr42e2

47. HMR 9804
   3-Hydroxypropanoyl Coenzyme A + NADP+ => 3-Oxopropionyl Coenzyme A + H+ + NADPH  (mitochondrion)
   Genes: Sdr42e2

48. HMR 9804 (reversible)
   3-Oxopropionyl Coenzyme A + H+ + NADPH => 3-Hydroxypropanoyl Coenzyme A + NADP+  (mitochondrion)
   Genes: Sdr42e1

49. HMR 9804
   3-Hydroxypropanoyl Coenzyme A + NADP+ => 3-Oxopropionyl Coenzyme A + H+ + NADPH  (mitochondrion)
   Genes: Sdr42e1

50. HMR 9804 (reversible)
   3-Oxopropionyl Coenzyme A + H+ + NADPH => 3-Hydroxypropanoyl Coenzyme A + NADP+  (mitochondrion)
   Genes: Wwox

51. HMR 9804
   3-Hydroxypropanoyl Coenzyme A + NADP+ => 3-Oxopropionyl Coenzyme A + H+ + NADPH  (mitochondrion)
   Genes: Wwox

52. HMR 9804 (reversible)
   3-Oxopropionyl Coenzyme A + H+ + NADPH => 3-Hydroxypropanoyl Coenzyme A + NADP+  (mitochondrion)
   Genes: Akr1c21

53. HMR 9804
   3-Hydroxypropanoyl Coenzyme A + NADP+ => 3-Oxopropionyl Coenzyme A + H+ + NADPH  (mitochondrion)
   Genes: Akr1c21

54. HMR 9804 (reversible)
   3-Oxopropionyl Coenzyme A + H+ + NADPH => 3-Hydroxypropanoyl Coenzyme A + NADP+  (mitochondrion)
   Genes: Hsd3b7

55. HMR 9804
   3-Hydroxypropanoyl Coenzyme A + NADP+ => 3-Oxopropionyl Coenzyme A + H+ + NADPH  (mitochondrion)
   Genes: Hsd3b7

56. HMR 9804 (reversible)
   3-Oxopropionyl Coenzyme A + H+ + NADPH => 3-Hydroxypropanoyl Coenzyme A + NADP+  (mitochondrion)
   Genes: Adh5

57. HMR 9804
   3-Hydroxypropanoyl Coenzyme A + NADP+ => 3-Oxopropionyl Coenzyme A + H+ + NADPH  (mitochondrion)
   Genes: Adh5

58. HMR 9804 (reversible)
   3-Oxopropionyl Coenzyme A + H+ + NADPH => 3-Hydroxypropanoyl Coenzyme A + NADP+  (mitochondrion)
   Genes: Akr1b8

59. HMR 9804
   3-Hydroxypropanoyl Coenzyme A + NADP+ => 3-Oxopropionyl Coenzyme A + H+ + NADPH  (mitochondrion)
   Genes: Akr1b8

60. HMR 9804 (reversible)
   3-Oxopropionyl Coenzyme A + H+ + NADPH => 3-Hydroxypropanoyl Coenzyme A + NADP+  (mitochondrion)
   Genes: Hsd17b11

61. HMR 9804
   3-Hydroxypropanoyl Coenzyme A + NADP+ => 3-Oxopropionyl Coenzyme A + H+ + NADPH  (mitochondrion)
   Genes: Hsd17b11

62. HMR 9804 (reversible)
   3-Oxopropionyl Coenzyme A + H+ + NADPH => 3-Hydroxypropanoyl Coenzyme A + NADP+  (mitochondrion)
   Genes: Akr1c6

63. HMR 9804
   3-Hydroxypropanoyl Coenzyme A + NADP+ => 3-Oxopropionyl Coenzyme A + H+ + NADPH  (mitochondrion)
   Genes: Akr1c6

64. HMR 9804 (reversible)
   3-Oxopropionyl Coenzyme A + H+ + NADPH => 3-Hydroxypropanoyl Coenzyme A + NADP+  (mitochondrion)
   Genes: Akr1b10

65. HMR 9804
   3-Hydroxypropanoyl Coenzyme A + NADP+ => 3-Oxopropionyl Coenzyme A + H+ + NADPH  (mitochondrion)
   Genes: Akr1b10

66. HMR 9804 (reversible)
   3-Oxopropionyl Coenzyme A + H+ + NADPH => 3-Hydroxypropanoyl Coenzyme A + NADP+  (mitochondrion)
   Genes: Rdh14

67. HMR 9804
   3-Hydroxypropanoyl Coenzyme A + NADP+ => 3-Oxopropionyl Coenzyme A + H+ + NADPH  (mitochondrion)
   Genes: Rdh14

68. HMR 9804 (reversible)
   3-Oxopropionyl Coenzyme A + H+ + NADPH => 3-Hydroxypropanoyl Coenzyme A + NADP+  (mitochondrion)
   Genes: Dhrs2

69. HMR 9804
   3-Hydroxypropanoyl Coenzyme A + NADP+ => 3-Oxopropionyl Coenzyme A + H+ + NADPH  (mitochondrion)
   Genes: Dhrs2

70. HMR 9804 (reversible)
   3-Oxopropionyl Coenzyme A + H+ + NADPH => 3-Hydroxypropanoyl Coenzyme A + NADP+  (mitochondrion)
   Genes: Htatip2

71. HMR 9804
   3-Hydroxypropanoyl Coenzyme A + NADP+ => 3-Oxopropionyl Coenzyme A + H+ + NADPH  (mitochondrion)
   Genes: Htatip2

72. HMR 9804 (reversible)
   3-Oxopropionyl Coenzyme A + H+ + NADPH => 3-Hydroxypropanoyl Coenzyme A + NADP+  (mitochondrion)
   Genes: Hsd17b8

73. HMR 9804
   3-Hydroxypropanoyl Coenzyme A + NADP+ => 3-Oxopropionyl Coenzyme A + H+ + NADPH  (mitochondrion)
   Genes: Hsd17b8

74. HMR 9804 (reversible)
   3-Oxopropionyl Coenzyme A + H+ + NADPH => 3-Hydroxypropanoyl Coenzyme A + NADP+  (mitochondrion)
   Genes: Rdh10

75. HMR 9804
   3-Hydroxypropanoyl Coenzyme A + NADP+ => 3-Oxopropionyl Coenzyme A + H+ + NADPH  (mitochondrion)
   Genes: Rdh10

76. HMR 9804 (reversible)
   3-Oxopropionyl Coenzyme A + H+ + NADPH => 3-Hydroxypropanoyl Coenzyme A + NADP+  (mitochondrion)
   Genes: Mdh1b

77. HMR 9804
   3-Hydroxypropanoyl Coenzyme A + NADP+ => 3-Oxopropionyl Coenzyme A + H+ + NADPH  (mitochondrion)
   Genes: Mdh1b

78. HMR 9804 (reversible)
   3-Oxopropionyl Coenzyme A + H+ + NADPH => 3-Hydroxypropanoyl Coenzyme A + NADP+  (mitochondrion)
   Genes: Rdh12

79. HMR 9804
   3-Hydroxypropanoyl Coenzyme A + NADP+ => 3-Oxopropionyl Coenzyme A + H+ + NADPH  (mitochondrion)
   Genes: Rdh12

80. HMR 9804 (reversible)
   3-Oxopropionyl Coenzyme A + H+ + NADPH => 3-Hydroxypropanoyl Coenzyme A + NADP+  (mitochondrion)
   Genes: Cbr4

81. HMR 9804
   3-Hydroxypropanoyl Coenzyme A + NADP+ => 3-Oxopropionyl Coenzyme A + H+ + NADPH  (mitochondrion)
   Genes: Cbr4